One subsystem of L_lactis_NZ9000 (DriesClose/Validation-PaRMMoSaHN), a genome-scale metabolic model of an organism or community that the file does not name: 8 reactions and 3 genes.

- NAD + Lithocholate <=> H+ + NADH + 3-Oxo-5beta-cholanate in the cytosol. 3alpha-Hydroxy-5beta-cholanate:NAD+ oxidoreductase (EC 1.1.1.52), encoded by KDHFCO_08510.
- NADP + Lithocholate <=> H+ + NADPH + 3-Oxo-5beta-cholanate in the cytosol. lithocholate dehydrogenase (EC 1.1.1.392), encoded by KDHFCO_08510 or KDHFCO_09250.
- NAD + Isolithocholate <=> H+ + NADH + 3-Oxo-5beta-cholanate in the cytosol. 3beta-hydroxycholanate 3-dehydrogenase (NAD+) forming isoLCA (EC 1.1.1.357), encoded by KDHFCO_09150.
- NADP + Isolithocholate <=> H+ + NADPH + 3-Oxo-5beta-cholanate in the cytosol. 3beta-hydroxycholanate 3-dehydrogenase (NADP+) forming isoLCA (EC 1.1.1.357), encoded by KDHFCO_09150.
- NAD + 3beta,12alpha-dihydroxy-5beta-cholan-24-oate <=> H+ + NADH + (5beta,12alpha)-12-hydroxy-3-oxocholan-24-oate in the cytosol. 3beta-hydroxycholanate 3-dehydrogenase (NAD+) forming isoDCA (EC 1.1.1.357), encoded by KDHFCO_09150.
- NADP + Deoxycholate <=> H+ + NADPH + (5beta,12alpha)-12-hydroxy-3-oxocholan-24-oate in the cytosol. 3alpha-hydroxycholanate dehydrogenase (NADP+) utilizing DCA (EC 1.1.1.392), encoded by KDHFCO_08510 or KDHFCO_09250.
- NAD + Deoxycholate <=> H+ + NADH + (5beta,12alpha)-12-hydroxy-3-oxocholan-24-oate in the cytosol. 3alpha-hydroxycholanate dehydrogenase (NAD+) utilizing DCA, encoded by KDHFCO_08510.
- NADP + 3beta,12alpha-dihydroxy-5beta-cholan-24-oate <=> H+ + NADPH + (5beta,12alpha)-12-hydroxy-3-oxocholan-24-oate in the cytosol. 3beta-hydroxycholanate 3-dehydrogenase (NADP+) forming isoDCA (EC 1.1.1.357), encoded by KDHFCO_09150.

Subsystem: ISOBILE-BIOSYN